Pathway: Biosynthesis of amino acids - Pigmentibacter sp. JX0631
KEGG pathway pij01230
Organism: Pigmentibacter sp. JX0631 (Prokaryotes > Bacteria > Bdellovibrionota > Pigmentibacter)
Projected from a reference pathway through KEGG orthologs, so not all of it need apply to this organism.
Class: Pathway map

This map presents a modular architecture of the biosynthesis pathways of twenty amino acids, which may be viewed as consisting of the core part and its extensions. The core part is the KEGG module for conversion of three-carbon compounds from glyceraldehyde-3P to pyruvate, together with the pathways around serine and glycine. This KEGG module is the most conserved one in the KEGG MODULE database and is found in almost all the completely sequenced genomes. The extensions are the pathways containing the reaction modules RM001, RM033, RM032, and RM002 for biosynthesis of branched-chain amino acids (left) and basic amino acids (bottom), and the pathways for biosynthesis of histidine and aromatic amino acids (top right). It is interesting to note that the so-called essential amino acids that cannot be synthesized in human and other organisms generally appear in these extensions. Furthermore, the bottom extension of basic amino acids appears to be most divergent containing multiple pathways for lysine biosynthesis and multiple gene sets for arginine biosynthesis.

## Lysine biosynthesis, DAP aminotransferase pathway, aspartate => lysine (module M00527, complete in this genome)
(1) L-Aspartate => 4-Phospho-L-aspartate. ATP + L-Aspartate <=> ADP + 4-Phospho-L-aspartate (R00480, EC 2.7.2.4). Catalysed by aspartate kinase: QEJ31_04620, QEJ31_04870.
(2) 4-Phospho-L-aspartate => L-Aspartate 4-semialdehyde. L-Aspartate 4-semialdehyde + Orthophosphate + NADP+ <=> 4-Phospho-L-aspartate + NADPH + H+ (R02291, EC 1.2.1.11). Catalysed by aspartate-semialdehyde dehydrogenase: QEJ31_01270.
(3) L-Aspartate 4-semialdehyde => (2S,4S)-4-Hydroxy-2,3,4,5-tetrahydrodipicolinate. L-Aspartate 4-semialdehyde + Pyruvate <=> (2S,4S)-4-Hydroxy-2,3,4,5-tetrahydrodipicolinate + H2O (R10147, EC 4.3.3.7). Catalysed by 4-hydroxy-tetrahydrodipicolinate synthase: dapA (QEJ31_02360).
(4) (2S,4S)-4-Hydroxy-2,3,4,5-tetrahydrodipicolinate => 2,3,4,5-Tetrahydrodipicolinate. 2,3,4,5-Tetrahydrodipicolinate + NAD+ + H2O <=> (2S,4S)-4-Hydroxy-2,3,4,5-tetrahydrodipicolinate + NADH + H+ (R04198, EC 1.17.1.8). Catalysed by 4-hydroxy-tetrahydrodipicolinate reductase: QEJ31_04135. Alternatively: 2,3,4,5-Tetrahydrodipicolinate + NADP+ + H2O <=> (2S,4S)-4-Hydroxy-2,3,4,5-tetrahydrodipicolinate + NADPH + H+ (R04199, EC 1.17.1.8). Catalysed by 4-hydroxy-tetrahydrodipicolinate reductase: QEJ31_04135.
(5) 2,3,4,5-Tetrahydrodipicolinate => LL-2,6-Diaminoheptanedioate. LL-2,6-Diaminoheptanedioate + 2-Oxoglutarate <=> 2,3,4,5-Tetrahydrodipicolinate + L-Glutamate + H2O (R07613, EC 2.6.1.83). Catalysed by LL-diaminopimelate aminotransferase: QEJ31_15245.
(6) LL-2,6-Diaminoheptanedioate <=> meso-2,6-Diaminoheptanedioate (R02735, EC 5.1.1.7). Catalysed by diaminopimelate epimerase: dapF (QEJ31_00430).
(7) meso-2,6-Diaminoheptanedioate => L-Lysine. meso-2,6-Diaminoheptanedioate <=> L-Lysine + CO2 (R00451, EC 4.1.1.20). Catalysed by diaminopimelate decarboxylase: lysA (QEJ31_14090).

## Glycolysis, core module involving three-carbon compounds (module M00002, complete in this genome)
(1) Glycerone phosphate <=> D-Glyceraldehyde 3-phosphate. D-Glyceraldehyde 3-phosphate <=> Glycerone phosphate (R01015, EC 5.3.1.1). Catalysed by triosephosphate isomerase (TIM): tpiA (QEJ31_01350).
(2) D-Glyceraldehyde 3-phosphate <=> 3-Phospho-D-glyceroyl phosphate. D-Glyceraldehyde 3-phosphate + Orthophosphate + NAD+ <=> 3-Phospho-D-glyceroyl phosphate + NADH + H+ (R01061, EC 1.2.1.12). Catalysed by glyceraldehyde 3-phosphate dehydrogenase (phosphorylating): gap (QEJ31_13520).
(3) 3-Phospho-D-glyceroyl phosphate <=> 3-Phospho-D-glycerate. ATP + 3-Phospho-D-glycerate <=> ADP + 3-Phospho-D-glyceroyl phosphate (R01512, EC 2.7.2.3). Catalysed by phosphoglycerate kinase: QEJ31_01355.
(4) 3-Phospho-D-glycerate <=> 2-Phospho-D-glycerate. 2-Phospho-D-glycerate <=> 3-Phospho-D-glycerate (R01518, EC 5.4.2.12). Catalysed by 2,3-bisphosphoglycerate-independent phosphoglycerate mutase: gpmI (QEJ31_11895).
(5) 2-Phospho-D-glycerate <=> Phosphoenolpyruvate. 2-Phospho-D-glycerate <=> Phosphoenolpyruvate + H2O (R00658, EC 4.2.1.11). Catalysed by enolase 1/2/3: eno (QEJ31_04795).
(6) Phosphoenolpyruvate => Pyruvate. ATP + Pyruvate <=> ADP + Phosphoenolpyruvate (R00200, EC 2.7.1.40). Catalysed by pyruvate kinase: pyk (QEJ31_01595), QEJ31_12530.

## Pentose phosphate pathway, non-oxidative phase, fructose-6P => ribose-5P (module M00007, complete in this genome)
(1) D-Fructose 6-phosphate + D-Glyceraldehyde 3-phosphate <=> D-Erythrose 4-phosphate + D-Xylulose 5-phosphate (R01067, EC 2.2.1.1). Catalysed by transketolase: QEJ31_04340, QEJ31_04345, tkt (QEJ31_15610).
(2) D-Erythrose 4-phosphate + D-Fructose 6-phosphate <=> Sedoheptulose 7-phosphate + D-Glyceraldehyde 3-phosphate. Sedoheptulose 7-phosphate + D-Glyceraldehyde 3-phosphate <=> D-Erythrose 4-phosphate + D-Fructose 6-phosphate (R08575, EC 2.2.1.2). Catalysed by transaldolase: fsa (QEJ31_07275).
(3) Sedoheptulose 7-phosphate + D-Glyceraldehyde 3-phosphate <=> D-Ribose 5-phosphate + D-Xylulose 5-phosphate (R01641, EC 2.2.1.1). Catalysed by transketolase: QEJ31_04340, QEJ31_04345, tkt.
(4) D-Xylulose 5-phosphate <=> D-Ribulose 5-phosphate. D-Ribulose 5-phosphate <=> D-Xylulose 5-phosphate (R01529, EC 5.1.3.1). Catalysed by ribulose-phosphate 3-epimerase: rpe (QEJ31_07140).
(5) D-Ribulose 5-phosphate <=> D-Ribose 5-phosphate. D-Ribose 5-phosphate <=> D-Ribulose 5-phosphate (R01056, EC 5.3.1.6). Catalysed by ribose 5-phosphate isomerase B: rpiB (QEJ31_10650).

## Citrate cycle, first carbon oxidation, oxaloacetate => 2-oxoglutarate (module M00010, complete in this genome)
(1) Oxaloacetate + Acetyl-CoA => Citrate. Citrate + CoA <=> Acetyl-CoA + H2O + Oxaloacetate (R00351, EC 2.3.3.1). Catalysed by citrate synthase: QEJ31_02490, QEJ31_05445, QEJ31_07325.
(2) Citrate => Isocitrate. Citrate <=> cis-Aconitate + H2O (R01325, EC 4.2.1.3). Catalysed by aconitate hydratase: QEJ31_08330. Then: Isocitrate <=> cis-Aconitate + H2O (R01900, EC 4.2.1.3). Catalysed by aconitate hydratase: QEJ31_08330. Alternatively: Citrate <=> Isocitrate (R01324, EC 4.2.1.3). Catalysed by aconitate hydratase: QEJ31_08330.
(3) Isocitrate => 2-Oxoglutarate. Isocitrate + NADP+ <=> Oxalosuccinate + NADPH + H+ (R01899, EC 1.1.1.42). Catalysed by isocitrate dehydrogenase: icd (QEJ31_07730). Then: Oxalosuccinate <=> 2-Oxoglutarate + CO2 (R00268, EC 1.1.1.42). Catalysed by isocitrate dehydrogenase: icd. Alternatively: Isocitrate + NADP+ <=> 2-Oxoglutarate + CO2 + NADPH + H+ (R00267, EC 1.1.1.42). Catalysed by isocitrate dehydrogenase: icd.

## Proline biosynthesis, glutamate => proline (module M00015, complete in this genome)
(1) L-Glutamate => L-Glutamyl 5-phosphate. ATP + L-Glutamate <=> ADP + L-Glutamyl 5-phosphate (R00239, EC 2.7.2.11). Catalysed by glutamate 5-kinase: proB (QEJ31_04760).
(2) L-Glutamyl 5-phosphate => L-Glutamate 5-semialdehyde. L-Glutamate 5-semialdehyde + Orthophosphate + NADP+ <=> L-Glutamyl 5-phosphate + NADPH + H+ (R03313, EC 1.2.1.41). Catalysed by glutamate-5-semialdehyde dehydrogenase: QEJ31_04765.
(3) L-Glutamate 5-semialdehyde => (S)-1-Pyrroline-5-carboxylate. L-Glutamate 5-semialdehyde <=> (S)-1-Pyrroline-5-carboxylate + H2O (R03314). Non-enzymatic.
(4) (S)-1-Pyrroline-5-carboxylate => L-Proline. L-Proline + NADP+ <=> (S)-1-Pyrroline-5-carboxylate + NADPH + H+ (R01251, EC 1.5.1.2). Catalysed by pyrroline-5-carboxylate reductase: proC (QEJ31_03660).

## Arginine biosynthesis, ornithine => arginine (module M00844, complete in this genome)
(1) Carbamoyl phosphate + L-Ornithine => L-Citrulline. Carbamoyl phosphate + L-Ornithine <=> Orthophosphate + L-Citrulline (R01398, EC 2.1.3.3). Catalysed by ornithine carbamoyltransferase: argF (QEJ31_04580).
(2) L-Citrulline + L-Aspartate => N-(L-Arginino)succinate. ATP + L-Citrulline + L-Aspartate <=> AMP + Diphosphate + N-(L-Arginino)succinate (R01954, EC 6.3.4.5). Catalysed by argininosuccinate synthase: QEJ31_01140, QEJ31_14250.
(3) N-(L-Arginino)succinate => L-Arginine + Fumarate. N-(L-Arginino)succinate <=> Fumarate + L-Arginine (R01086, EC 4.3.2.1). Catalysed by argininosuccinate lyase: argH (QEJ31_11940).

## Lysine biosynthesis, succinyl-DAP pathway, aspartate => lysine (module M00016, partly present)
(1) L-Aspartate => 4-Phospho-L-aspartate. Reaction R00480 (QEJ31_04620, QEJ31_04870), as in step 1 of module M00527.
(2) 4-Phospho-L-aspartate => L-Aspartate 4-semialdehyde. Reaction R02291 (QEJ31_01270), as in step 2 of module M00527.
(3) L-Aspartate 4-semialdehyde => (2S,4S)-4-Hydroxy-2,3,4,5-tetrahydrodipicolinate. Reaction R10147 (dapA), as in step 3 of module M00527.
(4) (2S,4S)-4-Hydroxy-2,3,4,5-tetrahydrodipicolinate => 2,3,4,5-Tetrahydrodipicolinate. Reaction R04198 (QEJ31_04135), as in step 4 of module M00527. Alternatively: Reaction R04199 (QEJ31_04135), as in step 4 of module M00527.
(5) 2,3,4,5-Tetrahydrodipicolinate => N-Succinyl-2-L-amino-6-oxoheptanedioate. Succinyl-CoA + 2,3,4,5-Tetrahydrodipicolinate + H2O <=> CoA + N-Succinyl-2-L-amino-6-oxoheptanedioate (R04365, EC 2.3.1.117). Catalysed by 2,3,4,5-tetrahydropyridine-2,6-dicarboxylate N-succinyltransferase: QEJ31_15240.
(6) N-Succinyl-2-L-amino-6-oxoheptanedioate => N-Succinyl-LL-2,6-diaminoheptanedioate. N-Succinyl-LL-2,6-diaminoheptanedioate + 2-Oxoglutarate <=> N-Succinyl-2-L-amino-6-oxoheptanedioate + L-Glutamate (R04475, EC 2.6.1.17). Catalysed by acetylornithine/N-succinyldiaminopimelate aminotransferase: QEJ31_02870.
(7) N-Succinyl-LL-2,6-diaminoheptanedioate => LL-2,6-Diaminoheptanedioate. Reaction R02734. No gene is listed for this step.
(8) LL-2,6-Diaminoheptanedioate => meso-2,6-Diaminoheptanedioate. Reaction R02735 (dapF), as in step 6 of module M00527.
(9) meso-2,6-Diaminoheptanedioate => L-Lysine. Reaction R00451 (lysA), as in step 7 of module M00527.

## Methionine biosynthesis, aspartate => homoserine => methionine (module M00017, partly present)
(1) L-Aspartate => 4-Phospho-L-aspartate. Reaction R00480 (QEJ31_04620, QEJ31_04870), as in step 1 of module M00527.
(2) 4-Phospho-L-aspartate => L-Aspartate 4-semialdehyde. Reaction R02291 (QEJ31_01270), as in step 2 of module M00527.
(3) L-Aspartate 4-semialdehyde => L-Homoserine. L-Homoserine + NAD+ <=> L-Aspartate 4-semialdehyde + NADH + H+ (R01773, EC 1.1.1.3). Catalysed by homoserine dehydrogenase: QEJ31_13645. Alternatively: L-Homoserine + NADP+ <=> L-Aspartate 4-semialdehyde + NADPH + H+ (R01775, EC 1.1.1.3). Catalysed by homoserine dehydrogenase: QEJ31_13645.
(4) L-Homoserine => O-Succinyl-L-homoserine. Reaction R01777. No gene is listed for this step.
(5) O-Succinyl-L-homoserine => L-Cystathionine. Reaction R03260. No gene is listed for this step.
(6) From the product of step 3: L-Homoserine => O-Phospho-L-homoserine. Reaction R01771. No gene is listed for this step.
(7) O-Phospho-L-homoserine => L-Cystathionine. Reaction R13363. No gene is listed for this step.
(8) L-Cystathionine => L-Homocysteine. L-Cystathionine + H2O <=> L-Homocysteine + Ammonia + Pyruvate (R01286, EC 4.4.1.13). Catalysed by cysteine-S-conjugate beta-lyase: QEJ31_08310.
(9) L-Homocysteine => L-Methionine. 5-Methyltetrahydrofolate + L-Homocysteine <=> Tetrahydrofolate + L-Methionine (R00946, EC 2.1.1.13). Catalysed by 5-methyltetrahydrofolate--homocysteine methyltransferase: metH (QEJ31_12630); methionine synthase / methylenetetrahydrofolate reductase (NADH): QEJ31_12640. Alternatively: 5-Methyltetrahydropteroyltri-L-glutamate + L-Homocysteine <=> Tetrahydropteroyltri-L-glutamate + L-Methionine (R04405, EC 2.1.1.14). Catalysed by 5-methyltetrahydropteroyltriglutamate--homocysteine methyltransferase: metE (QEJ31_11690).

## Shikimate pathway, phosphoenolpyruvate + erythrose-4P => chorismate (module M00022, partly present)
(1) Phosphoenolpyruvate + D-Erythrose 4-phosphate => 2-Dehydro-3-deoxy-D-arabino-heptonate 7-phosphate. Phosphoenolpyruvate + D-Erythrose 4-phosphate + H2O <=> 2-Dehydro-3-deoxy-D-arabino-heptonate 7-phosphate + Orthophosphate (R01826, EC 2.5.1.54). Catalysed by 3-deoxy-7-phosphoheptulonate synthase: QEJ31_02170, QEJ31_13840, QEJ31_14140.
(2) 2-Dehydro-3-deoxy-D-arabino-heptonate 7-phosphate => 3-Dehydroquinate. 2-Dehydro-3-deoxy-D-arabino-heptonate 7-phosphate <=> 3-Dehydroquinate + Orthophosphate (R03083, EC 4.2.3.4). Catalysed by 3-dehydroquinate synthase: QEJ31_02150, QEJ31_08745.
(3) 3-Dehydroquinate => 3-Dehydroshikimate. 3-Dehydroquinate <=> 3-Dehydroshikimate + H2O (R03084, EC 4.2.1.10). Catalysed by 3-dehydroquinate dehydratase II: QEJ31_10405.
(4) 3-Dehydroshikimate => Shikimate. Reaction R02413. No gene is listed for this step.
(5) Shikimate => Shikimate 3-phosphate. ATP + Shikimate <=> ADP + Shikimate 3-phosphate (R02412, EC 2.7.1.71). Catalysed by shikimate kinase: QEJ31_12020.
(6) Shikimate 3-phosphate => 5-O-(1-Carboxyvinyl)-3-phosphoshikimate. Phosphoenolpyruvate + Shikimate 3-phosphate <=> Orthophosphate + 5-O-(1-Carboxyvinyl)-3-phosphoshikimate (R03460, EC 2.5.1.19). Catalysed by 3-phosphoshikimate 1-carboxyvinyltransferase: aroA (QEJ31_02160).
(7) 5-O-(1-Carboxyvinyl)-3-phosphoshikimate => Chorismate. 5-O-(1-Carboxyvinyl)-3-phosphoshikimate <=> Chorismate + Orthophosphate (R01714, EC 4.2.3.5). Catalysed by chorismate synthase: aroC (QEJ31_02155).

## Phenylalanine biosynthesis, chorismate => phenylpyruvate => phenylalanine (module M00024, partly present)
(1) Chorismate <=> Prephenate (R01715, EC 5.4.99.5). Catalysed by chorismate mutase: QEJ31_02180.
(2) Prephenate => Phenylpyruvate. Prephenate <=> Phenylpyruvate + H2O + CO2 (R01373, EC 4.2.1.51). Catalysed by prephenate dehydratase: QEJ31_02175.
(3) Phenylpyruvate => L-Phenylalanine. L-Phenylalanine + 2-Oxoglutarate <=> Phenylpyruvate + L-Glutamate (R00694, EC 2.6.1.1, 2.6.1.9). Catalysed by aspartate aminotransferase: QEJ31_03315; histidinol-phosphate aminotransferase: QEJ31_01995; aspartate aminotransferase: QEJ31_01555.

## Serine biosynthesis, glycerate-3P => serine (module M00020, partly present)
(1) 3-Phospho-D-glycerate <=> 3-Phosphonooxypyruvate. 3-Phospho-D-glycerate + NAD+ <=> 3-Phosphonooxypyruvate + NADH + H+ (R01513, EC 1.1.1.95). Catalysed by D-3-phosphoglycerate dehydrogenase / 2-oxoglutarate reductase: serA (QEJ31_13335).
(2) 3-Phosphonooxypyruvate <=> O-Phospho-L-serine. O-Phospho-L-serine + 2-Oxoglutarate <=> 3-Phosphonooxypyruvate + L-Glutamate (R04173, EC 2.6.1.52). Catalysed by phosphoserine aminotransferase: serC (QEJ31_05365).
(3) O-Phospho-L-serine => L-Serine. Reaction R00582. No gene is listed for this step.

## Formaldehyde assimilation, ribulose monophosphate pathway (module M00345, partly present)
(1) D-Ribulose 5-phosphate + Formaldehyde <=> D-arabino-Hex-3-ulose 6-phosphate. Reaction R05338. No gene is listed for this step.
(2) D-arabino-Hex-3-ulose 6-phosphate <=> D-Fructose 6-phosphate. Reaction R05339. No gene is listed for this step.
(3) D-Fructose 6-phosphate <=> D-Fructose 1,6-bisphosphate. ATP + D-Fructose 6-phosphate <=> ADP + D-Fructose 1,6-bisphosphate (R00756, EC 2.7.1.11). Catalysed by 6-phosphofructokinase 1: QEJ31_10100; ATP-dependent phosphofructokinase / diphosphate-dependent phosphofructokinase: QEJ31_01225.
(4) D-Fructose 1,6-bisphosphate <=> D-Glyceraldehyde 3-phosphate. D-Fructose 1,6-bisphosphate <=> Glycerone phosphate + D-Glyceraldehyde 3-phosphate (R01068, EC 4.1.2.13). Catalysed by fructose-bisphosphate aldolase, class II: fba (QEJ31_02430).

## Further reactions
3-Methyl-2-oxobutanoic acid <=> L-Valine. L-Valine + 2-Oxoglutarate <=> 3-Methyl-2-oxobutanoic acid + L-Glutamate (R01214, EC 2.6.1.42). Catalysed by branched-chain amino acid aminotransferase: QEJ31_10060, QEJ31_13000.
(S)-3-Methyl-2-oxopentanoic acid <=> L-Isoleucine. L-Isoleucine + 2-Oxoglutarate <=> (S)-3-Methyl-2-oxopentanoic acid + L-Glutamate (R02199, EC 2.6.1.42). Catalysed by branched-chain amino acid aminotransferase: QEJ31_10060, QEJ31_13000.
N-Acetyl-L-glutamate 5-semialdehyde => N-Acetylornithine. N-Acetylornithine + 2-Oxoglutarate <=> N-Acetyl-L-glutamate 5-semialdehyde + L-Glutamate (R02283, EC 2.6.1.11). Catalysed by acetylornithine/N-succinyldiaminopimelate aminotransferase: QEJ31_02870.
L-Threonine => 2-Oxobutanoate. L-Threonine <=> 2-Oxobutanoate + Ammonia (R00996, EC 4.3.1.19). Catalysed by threonine dehydratase: QEJ31_13805.
L-Methionine => S-Adenosyl-L-methionine. Orthophosphate + Diphosphate + S-Adenosyl-L-methionine <=> ATP + L-Methionine + H2O (R00177, EC 2.5.1.6). Catalysed by S-adenosylmethionine synthetase: metK (QEJ31_07970).
L-Cystathionine => L-Cysteine. L-Cystathionine + H2O <=> L-Cysteine + Ammonia + 2-Oxobutanoate (R01001, EC 4.4.1.1). Catalysed by cystathionine gamma-lyase: QEJ31_06180.
Chorismate => Anthranilate. Chorismate + Ammonia <=> Anthranilate + Pyruvate + H2O (R00985, EC 4.1.3.27). Catalysed by anthranilate synthase component II: QEJ31_09310.
Chorismate => Anthranilate. Chorismate + L-Glutamine <=> Anthranilate + Pyruvate + L-Glutamate (R00986, EC 4.1.3.27). Catalysed by anthranilate synthase component II: QEJ31_09310.
Anthranilate => N-(5-Phospho-D-ribosyl)anthranilate. N-(5-Phospho-D-ribosyl)anthranilate + Diphosphate <=> Anthranilate + 5-Phospho-alpha-D-ribose 1-diphosphate (R01073, EC 2.4.2.18). Catalysed by anthranilate phosphoribosyltransferase: trpD (QEJ31_03070).
Indoleglycerol phosphate => L-Tryptophan. L-Serine + Indoleglycerol phosphate <=> L-Tryptophan + D-Glyceraldehyde 3-phosphate + H2O (R02722, EC 4.2.1.20). Catalysed by tryptophan synthase alpha chain: trpA (QEJ31_13820); tryptophan synthase beta chain: trpB (QEJ31_13825).
3-(4-Hydroxyphenyl)pyruvate => L-Tyrosine. L-Tyrosine + 2-Oxoglutarate <=> 3-(4-Hydroxyphenyl)pyruvate + L-Glutamate (R00734, EC 2.6.1.1, 2.6.1.9). Catalysed by aspartate aminotransferase: QEJ31_03315; histidinol-phosphate aminotransferase: QEJ31_01995; aspartate aminotransferase: QEJ31_01555.
L-Arogenate => L-Phenylalanine. L-Arogenate <=> L-Phenylalanine + H2O + CO2 (R00691, EC 4.2.1.51). Catalysed by prephenate dehydratase: QEJ31_02175.
O-Acetyl-L-serine + Hydrogen sulfide => L-Cysteine. O-Acetyl-L-serine + Hydrogen sulfide <=> L-Cysteine + Acetate (R00897, EC 2.5.1.47). Catalysed by cysteine synthase: QEJ31_04295, QEJ31_04880, QEJ31_13400.
D-Ribose 5-phosphate => 5-Phospho-alpha-D-ribose 1-diphosphate. ATP + D-Ribose 5-phosphate <=> AMP + 5-Phospho-alpha-D-ribose 1-diphosphate (R01049, EC 2.7.6.1). Catalysed by ribose-phosphate pyrophosphokinase: QEJ31_00345.
3-(Imidazol-4-yl)-2-oxopropyl phosphate => L-Histidinol phosphate. L-Histidinol phosphate + 2-Oxoglutarate <=> 3-(Imidazol-4-yl)-2-oxopropyl phosphate + L-Glutamate (R03243, EC 2.6.1.9). Catalysed by histidinol-phosphate aminotransferase: QEJ31_01995.
L-Histidinol phosphate => L-Histidinol. L-Histidinol phosphate + H2O <=> L-Histidinol + Orthophosphate (R03013, EC 3.1.3.15). Catalysed by histidinol-phosphatase: QEJ31_08715.
L-Aspartate <=> Oxaloacetate. L-Aspartate + 2-Oxoglutarate <=> Oxaloacetate + L-Glutamate (R00355, EC 2.6.1.1). Catalysed by aspartate aminotransferase: QEJ31_03315; aspartate aminotransferase: QEJ31_01555.
L-Aspartate => L-Asparagine. ATP + L-Aspartate + Ammonia <=> AMP + Diphosphate + L-Asparagine (R00483, EC 6.3.1.1). Catalysed by aspartate--ammonia ligase: asnA (QEJ31_09825).
L-Aspartate => L-Asparagine. ATP + L-Aspartate + L-Glutamine + H2O <=> AMP + Diphosphate + L-Asparagine + L-Glutamate (R00578, EC 6.3.5.4). Catalysed by asparagine synthase (glutamine-hydrolysing): asnB (QEJ31_00185), asnB (QEJ31_04320).
L-Glutamate => L-Glutamine. ATP + L-Glutamate + Ammonia <=> ADP + Orthophosphate + L-Glutamine (R00253, EC 6.3.1.2). Catalysed by glutamine synthetase: QEJ31_01155.
L-Threonine <=> Glycine. L-Threonine <=> Glycine + Acetaldehyde (R00751, EC 4.1.2.48). Catalysed by threonine aldolase: QEJ31_10480.
Glycine <=> L-Serine. 5,10-Methylenetetrahydrofolate + Glycine + H2O <=> Tetrahydrofolate + L-Serine (R00945, EC 2.1.2.1). Catalysed by glycine hydroxymethyltransferase: glyA (QEJ31_10655).
L-Serine => Pyruvate. L-Serine <=> Pyruvate + Ammonia (R00220, EC 4.3.1.19). Catalysed by threonine dehydratase: QEJ31_13805.
(S)-1-Pyrroline-5-carboxylate => L-Proline. L-Proline + NAD+ <=> (S)-1-Pyrroline-5-carboxylate + NADH + H+ (R01248, EC 1.5.1.2). Catalysed by pyrroline-5-carboxylate reductase: proC.
O-Phospho-L-serine => L-Cysteine. O-Phospho-L-serine + Hydrogen sulfide <=> L-Cysteine + Orthophosphate (R07274, EC 2.5.1.47). Catalysed by cysteine synthase: QEJ31_04295, QEJ31_04880, QEJ31_13400.
L-Phenylalanine => L-Tyrosine. Tetrahydrobiopterin + L-Phenylalanine + Oxygen <=> Dihydrobiopterin + L-Tyrosine + H2O (R01795, EC 1.14.16.1). Catalysed by phenylalanine-4-hydroxylase: QEJ31_13160.
L-Leucine <=> 4-Methyl-2-oxopentanoate. L-Leucine + 2-Oxoglutarate <=> 4-Methyl-2-oxopentanoate + L-Glutamate (R01090, EC 2.6.1.42). Catalysed by branched-chain amino acid aminotransferase: QEJ31_10060, QEJ31_13000.

## Modules complete in this genome
Lysine biosynthesis, DAP aminotransferase pathway, aspartate => lysine (M00527)
Citrate cycle, first carbon oxidation, oxaloacetate => 2-oxoglutarate (M00010)
Glycolysis, core module involving three-carbon compounds (M00002)
PRPP biosynthesis, ribose-5P => PRPP (M00005)
Pentose phosphate pathway, non-oxidative phase, fructose-6P => ribose-5P (M00007)
Proline biosynthesis, glutamate => proline (M00015)
Arginine biosynthesis, ornithine => arginine (M00844)
